# Metabolic pathways - Purpureocillium lilacinum (part 2 of 10)
KEGG pathway plj01100
Organism: Purpureocillium lilacinum (Eukaryotes > Fungi > Ascomycetes > Sordariomycetes)
The steps and any description are KEGG's general ones. This genome's genes are matched to them by orthology.

Histidine biosynthesis, PRPP => histidine (module M00026, complete in this genome)
4. 5-(5-Phospho-D-ribosylaminoformimino)-1-(5-phosphoribosyl)-imidazole-4-carboxamide <=> N-(5'-Phospho-D-1'-ribulosylformimino)-5-amino-1-(5''-phospho-D-ribosyl)-4-imidazolecarboxamide (R04640, EC 5.3.1.16). Catalysed by phosphoribosylformimino-5-aminoimidazole carboxamide ribotide isomerase: PLICBS_002983 (28887750).
5. N-(5'-Phospho-D-1'-ribulosylformimino)-5-amino-1-(5''-phospho-D-ribosyl)-4-imidazolecarboxamide <=> D-erythro-1-(Imidazol-4-yl)glycerol 3-phosphate. N-(5'-Phospho-D-1'-ribulosylformimino)-5-amino-1-(5''-phospho-D-ribosyl)-4-imidazolecarboxamide + L-Glutamine <=> D-erythro-1-(Imidazol-4-yl)glycerol 3-phosphate + 1-(5'-Phosphoribosyl)-5-amino-4-imidazolecarboxamide + L-Glutamate (R04558, EC 4.3.2.10). Catalysed by imidazole glycerol-phosphate synthase: PLICBS_005020 (28890624).
6. D-erythro-1-(Imidazol-4-yl)glycerol 3-phosphate <=> 3-(Imidazol-4-yl)-2-oxopropyl phosphate. D-erythro-1-(Imidazol-4-yl)glycerol 3-phosphate <=> 3-(Imidazol-4-yl)-2-oxopropyl phosphate + H2O (R03457, EC 4.2.1.19). Catalysed by imidazoleglycerol-phosphate dehydratase: PLICBS_009535 (28890195).
7. 3-(Imidazol-4-yl)-2-oxopropyl phosphate <=> L-Histidinol phosphate. L-Histidinol phosphate + 2-Oxoglutarate <=> 3-(Imidazol-4-yl)-2-oxopropyl phosphate + L-Glutamate (R03243, EC 2.6.1.9). Catalysed by histidinol-phosphate aminotransferase: PLICBS_000997 (28882987).
8. L-Histidinol phosphate <=> L-Histidinol. L-Histidinol phosphate + H2O <=> L-Histidinol + Orthophosphate (R03013, EC 3.1.3.15). Catalysed by histidinol-phosphatase (PHP family): PLICBS_000483 (28883561).
9. L-Histidinol <=> L-Histidinal. L-Histidinol + NAD+ <=> L-Histidinal + NADH + H+ (R03012, EC 1.1.1.23). Catalysed by phosphoribosyl-ATP pyrophosphohydrolase / phosphoribosyl-AMP cyclohydrolase / histidinol dehydrogenase: PLICBS_004464.
10. L-Histidinal <=> L-Histidine. L-Histidinal + H2O + NAD+ <=> L-Histidine + NADH + H+ (R01163, EC 1.1.1.23). Catalysed by phosphoribosyl-ATP pyrophosphohydrolase / phosphoribosyl-AMP cyclohydrolase / histidinol dehydrogenase: PLICBS_004464.

Lysine biosynthesis, AAA pathway, 2-oxoglutarate => 2-aminoadipate => lysine (module M00030, complete in this genome)
1. 2-Oxoglutarate + Acetyl-CoA <=> (R)-2-Hydroxybutane-1,2,4-tricarboxylate. Acetyl-CoA + H2O + 2-Oxoglutarate <=> (R)-2-Hydroxybutane-1,2,4-tricarboxylate + CoA (R00271, EC 2.3.3.14). Catalysed by homocitrate synthase: PLICBS_007544 (28886033), PLICBS_008533 (28888981).
2. (R)-2-Hydroxybutane-1,2,4-tricarboxylate <=> (Z)-But-1-ene-1,2,4-tricarboxylate. (R)-2-Hydroxybutane-1,2,4-tricarboxylate <=> (Z)-But-1-ene-1,2,4-tricarboxylate + H2O (R03444, EC 4.2.1.-). Catalysed by homoaconitase: PLICBS_004865 (28890803).
3. (Z)-But-1-ene-1,2,4-tricarboxylate <=> Homoisocitrate. Homoisocitrate <=> (Z)-But-1-ene-1,2,4-tricarboxylate + H2O (R04371, EC 4.2.1.36). Catalysed by homoaconitate hydratase: PLICBS_009087 (28892921).
4. Homoisocitrate <=> 2-Oxoadipate. Homoisocitrate + NAD+ <=> 2-Oxoadipate + CO2 + NADH + H+ (R01934, EC 1.1.1.87). Catalysed by homoisocitrate dehydrogenase: PLICBS_004644 (28891040).
5. 2-Oxoadipate <=> L-2-Aminoadipate. L-2-Aminoadipate + 2-Oxoglutarate <=> 2-Oxoadipate + L-Glutamate (R01939, EC 2.6.1.39). Catalysed by aromatic amino acid aminotransferase I / 2-aminoadipate transaminase: PLICBS_006998 (28885438).
6. L-2-Aminoadipate <=> L-2-Aminoadipate adenylate. L-2-Aminoadipate + ATP <=> L-2-Aminoadipate adenylate + Diphosphate (R03098, EC 1.2.1.95). Catalysed by L-2-aminoadipate reductase: PLICBS_010574 (28891341).
7. L-2-Aminoadipate adenylate <=> alpha-Aminoadipoyl-S-acyl enzyme. L-2-Aminoadipate adenylate + Holo-Lys2 <=> alpha-Aminoadipoyl-S-acyl enzyme + AMP (R04863, EC 1.2.1.95). Catalysed by L-2-aminoadipate reductase: PLICBS_010574.
8. alpha-Aminoadipoyl-S-acyl enzyme <=> L-2-Aminoadipate 6-semialdehyde. alpha-Aminoadipoyl-S-acyl enzyme + NADPH + H+ <=> L-2-Aminoadipate 6-semialdehyde + Holo-Lys2 + NADP+ (R04390, EC 1.2.1.95). Catalysed by L-2-aminoadipate reductase: PLICBS_010574.
9. L-2-Aminoadipate 6-semialdehyde <=> N6-(L-1,3-Dicarboxypropyl)-L-lysine. N6-(L-1,3-Dicarboxypropyl)-L-lysine + NADP+ + H2O <=> L-Glutamate + L-2-Aminoadipate 6-semialdehyde + NADPH + H+ (R02315, EC 1.5.1.10). Catalysed by saccharopine dehydrogenase (NADP+, L-glutamate forming): PLICBS_008631 (28889964).
10. N6-(L-1,3-Dicarboxypropyl)-L-lysine <=> L-Lysine. N6-(L-1,3-Dicarboxypropyl)-L-lysine + NAD+ + H2O <=> L-Lysine + 2-Oxoglutarate + NADH + H+ (R00715, EC 1.5.1.7). Catalysed by saccharopine dehydrogenase (NAD+, L-lysine forming): PLICBS_005245 (28883961).

De novo purine biosynthesis, PRPP + glutamine => IMP (module M00048, complete in this genome)
1. 5-Phospho-alpha-D-ribose 1-diphosphate + L-Glutamine <=> 5-Phosphoribosylamine. 5-Phosphoribosylamine + Diphosphate + L-Glutamate <=> L-Glutamine + 5-Phospho-alpha-D-ribose 1-diphosphate + H2O (R01072, EC 2.4.2.14). Catalysed by amidophosphoribosyltransferase: PLICBS_008393 (28889140).
2. 5-Phosphoribosylamine <=> 5'-Phosphoribosylglycinamide. ATP + 5-Phosphoribosylamine + Glycine <=> ADP + Orthophosphate + 5'-Phosphoribosylglycinamide (R04144, EC 6.3.4.13). Catalysed by phosphoribosylamine--glycine ligase / phosphoribosylformylglycinamidine cyclo-ligase: PLICBS_002322 (28887019).
3. 5'-Phosphoribosylglycinamide <=> 5'-Phosphoribosyl-N-formylglycinamide. 10-Formyltetrahydrofolate + 5'-Phosphoribosylglycinamide <=> Tetrahydrofolate + 5'-Phosphoribosyl-N-formylglycinamide (R04325, EC 2.1.2.2). Catalysed by phosphoribosylglycinamide formyltransferase: PLICBS_003462 (28888261).
4. 5'-Phosphoribosyl-N-formylglycinamide <=> 2-(Formamido)-N1-(5'-phosphoribosyl)acetamidine. ATP + 5'-Phosphoribosyl-N-formylglycinamide + L-Glutamine + H2O <=> ADP + Orthophosphate + 2-(Formamido)-N1-(5'-phosphoribosyl)acetamidine + L-Glutamate (R04463, EC 6.3.5.3). Catalysed by phosphoribosylformylglycinamidine synthase: PLICBS_007540 (28886028).
5. 2-(Formamido)-N1-(5'-phosphoribosyl)acetamidine <=> Aminoimidazole ribotide. ATP + 2-(Formamido)-N1-(5'-phosphoribosyl)acetamidine <=> ADP + Orthophosphate + Aminoimidazole ribotide (R04208, EC 6.3.3.1). Catalysed by phosphoribosylamine--glycine ligase / phosphoribosylformylglycinamidine cyclo-ligase: PLICBS_002322.
6. Aminoimidazole ribotide <=> 5-Carboxyamino-1-(5-phospho-D-ribosyl)imidazole. Reaction R07404. No gene is listed for this step.
7. 5-Carboxyamino-1-(5-phospho-D-ribosyl)imidazole <=> 1-(5-Phospho-D-ribosyl)-5-amino-4-imidazolecarboxylate. Reaction R07405. No gene is listed for this step.
Alternative to steps 6-7: Aminoimidazole ribotide <=> 1-(5-Phospho-D-ribosyl)-5-amino-4-imidazolecarboxylate. 1-(5-Phospho-D-ribosyl)-5-amino-4-imidazolecarboxylate <=> Aminoimidazole ribotide + CO2 (R04209, EC 4.1.1.21). Catalysed by phosphoribosylaminoimidazole carboxylase: PLICBS_007033 (28885475).
8. 1-(5-Phospho-D-ribosyl)-5-amino-4-imidazolecarboxylate <=> 1-(5'-Phosphoribosyl)-5-amino-4-(N-succinocarboxamide)-imidazole. ATP + 1-(5-Phospho-D-ribosyl)-5-amino-4-imidazolecarboxylate + L-Aspartate <=> ADP + Orthophosphate + 1-(5'-Phosphoribosyl)-5-amino-4-(N-succinocarboxamide)-imidazole (R04591, EC 6.3.2.6). Catalysed by phosphoribosylaminoimidazole-succinocarboxamide synthase: PLICBS_003321 (28888109).
9. 1-(5'-Phosphoribosyl)-5-amino-4-(N-succinocarboxamide)-imidazole <=> 1-(5'-Phosphoribosyl)-5-amino-4-imidazolecarboxamide. 1-(5'-Phosphoribosyl)-5-amino-4-(N-succinocarboxamide)-imidazole <=> Fumarate + 1-(5'-Phosphoribosyl)-5-amino-4-imidazolecarboxamide (R04559, EC 4.3.2.2). Catalysed by adenylosuccinate lyase: PLICBS_006852 (28885281).
10. 1-(5'-Phosphoribosyl)-5-amino-4-imidazolecarboxamide <=> 1-(5'-Phosphoribosyl)-5-formamido-4-imidazolecarboxamide. 10-Formyltetrahydrofolate + 1-(5'-Phosphoribosyl)-5-amino-4-imidazolecarboxamide <=> Tetrahydrofolate + 1-(5'-Phosphoribosyl)-5-formamido-4-imidazolecarboxamide (R04560, EC 2.1.2.3). Catalysed by phosphoribosylaminoimidazolecarboxamide formyltransferase / IMP cyclohydrolase: PLICBS_002402 (28887109).
11. 1-(5'-Phosphoribosyl)-5-formamido-4-imidazolecarboxamide <=> IMP. IMP + H2O <=> 1-(5'-Phosphoribosyl)-5-formamido-4-imidazolecarboxamide (R01127, EC 3.5.4.10). Catalysed by phosphoribosylaminoimidazolecarboxamide formyltransferase / IMP cyclohydrolase: PLICBS_002402.

Glycolysis (Embden-Meyerhof pathway), glucose => pyruvate (module M00001, complete in this genome)
1. alpha-D-Glucose <=> alpha-D-Glucose 6-phosphate. ATP + alpha-D-Glucose <=> ADP + alpha-D-Glucose 6-phosphate (R01786, EC 2.7.1.1). Catalysed by hexokinase: PLICBS_001616 (28882347), PLICBS_006086 (28884888), PLICBS_002458 (28887185), PLICBS_006402 (28892572).
2. alpha-D-Glucose 6-phosphate <=> D-Fructose 6-phosphate. Reaction R13199 (PLICBS_000340), as in step 9 of module M00004.
3. D-Fructose 6-phosphate <=> D-Fructose 1,6-bisphosphate. ATP + D-Fructose 6-phosphate <=> ADP + D-Fructose 1,6-bisphosphate (R00756, EC 2.7.1.11). Catalysed by 6-phosphofructokinase 1: PLICBS_003340 (28888128), PLICBS_004124 (28893846).
4. D-Fructose 1,6-bisphosphate <=> Glycerone phosphate + D-Glyceraldehyde 3-phosphate (R01068, EC 4.1.2.13). Catalysed by fructose-bisphosphate aldolase, class II: PLICBS_006872 (28885302).
5. Glycerone phosphate <=> D-Glyceraldehyde 3-phosphate. D-Glyceraldehyde 3-phosphate <=> Glycerone phosphate (R01015, EC 5.3.1.1). Catalysed by triosephosphate isomerase (TIM): PLICBS_003101 (28887883), PLICBS_010468 (28891458).
6. D-Glyceraldehyde 3-phosphate <=> 3-Phospho-D-glyceroyl phosphate. D-Glyceraldehyde 3-phosphate + Orthophosphate + NAD+ <=> 3-Phospho-D-glyceroyl phosphate + NADH + H+ (R01061, EC 1.2.1.12). Catalysed by glyceraldehyde 3-phosphate dehydrogenase (phosphorylating): PLICBS_008450 (28889076).
7. 3-Phospho-D-glyceroyl phosphate <=> 3-Phospho-D-glycerate. ATP + 3-Phospho-D-glycerate <=> ADP + 3-Phospho-D-glyceroyl phosphate (R01512, EC 2.7.2.3). Catalysed by phosphoglycerate kinase: PLICBS_006658 (28892689).
8. 3-Phospho-D-glycerate <=> 2-Phospho-D-glycerate. 2-Phospho-D-glycerate <=> 3-Phospho-D-glycerate (R01518, EC 5.4.2.11, 5.4.2.12). Catalysed by 2,3-bisphosphoglycerate-independent phosphoglycerate mutase: PLICBS_005528 (28884261); 2,3-bisphosphoglycerate-dependent phosphoglycerate mutase: PLICBS_007964 (28889612).
9. 2-Phospho-D-glycerate <=> Phosphoenolpyruvate. 2-Phospho-D-glycerate <=> Phosphoenolpyruvate + H2O (R00658, EC 4.2.1.11). Catalysed by enolase 1/2/3: PLICBS_006932 (28885367).
10. Phosphoenolpyruvate <=> Pyruvate. ATP + Pyruvate <=> ADP + Phosphoenolpyruvate (R00200, EC 2.7.1.40). Catalysed by pyruvate kinase: PLICBS_008766 (28889816).

Leucine degradation, leucine => acetoacetate + acetyl-CoA (module M00036, complete in this genome)
1. L-Leucine <=> 4-Methyl-2-oxopentanoate. L-Leucine + 2-Oxoglutarate <=> 4-Methyl-2-oxopentanoate + L-Glutamate (R01090, EC 2.6.1.42). Catalysed by branched-chain amino acid aminotransferase: PLICBS_007624, PLICBS_001842, PLICBS_002151, PLICBS_000117.
2. 4-Methyl-2-oxopentanoate + Enzyme N6-(lipoyl)lysine => [Dihydrolipoyllysine-residue (2-methylpropanoyl)transferase] S-(3-methylbutanoyl)dihydrolipoyllysine. 4-Methyl-2-oxopentanoate + Thiamin diphosphate <=> 3-Methyl-1-hydroxybutyl-ThPP + CO2 (R07601, EC 1.2.4.4). Catalysed by 2-oxoisovalerate dehydrogenase E1 component subunit alpha: PLICBS_007751 (28886266); 2-oxoisovalerate dehydrogenase E1 component subunit beta: PLICBS_006101 (28884904). Then: 3-Methyl-1-hydroxybutyl-ThPP + Enzyme N6-(lipoyl)lysine <=> [Dihydrolipoyllysine-residue (2-methylpropanoyl)transferase] S-(3-methylbutanoyl)dihydrolipoyllysine + Thiamin diphosphate (R07602, EC 1.2.4.4). Catalysed by 2-oxoisovalerate dehydrogenase E1 component subunit alpha: PLICBS_007751; 2-oxoisovalerate dehydrogenase E1 component subunit beta: PLICBS_006101.
3. [Dihydrolipoyllysine-residue (2-methylpropanoyl)transferase] S-(3-methylbutanoyl)dihydrolipoyllysine <=> 3-Methylbutanoyl-CoA + Enzyme N6-(dihydrolipoyl)lysine. 3-Methylbutanoyl-CoA + Enzyme N6-(dihydrolipoyl)lysine <=> CoA + [Dihydrolipoyllysine-residue (2-methylpropanoyl)transferase] S-(3-methylbutanoyl)dihydrolipoyllysine (R04097, EC 2.3.1.168). Catalysed by 2-oxoisovalerate dehydrogenase E2 component (dihydrolipoyl transacylase): PLICBS_007295 (28885775).
4. Enzyme N6-(dihydrolipoyl)lysine <=> Enzyme N6-(lipoyl)lysine. Reaction R07618 (PLICBS_005677), as in step 6 of module M00009.
5. From the product of step 3: 3-Methylbutanoyl-CoA <=> 3-Methylcrotonyl-CoA. 3-Methylbutanoyl-CoA + FAD <=> 3-Methylcrotonyl-CoA + FADH2 (R04095, EC 1.3.8.4, 1.3.8.7). Catalysed by acyl-CoA dehydrogenase: PLICBS_005886, PLICBS_009628; isovaleryl-CoA dehydrogenase: PLICBS_001543 (28882425).
6. 3-Methylcrotonyl-CoA <=> 3-Methylglutaconyl-CoA. ATP + 3-Methylcrotonyl-CoA + HCO3- <=> ADP + Orthophosphate + 3-Methylglutaconyl-CoA (R04138, EC 6.4.1.4). Catalysed by 3-methylcrotonyl-CoA carboxylase alpha subunit: PLICBS_001674 (28882291); 3-methylcrotonyl-CoA carboxylase beta subunit: PLICBS_001542 (28882426).
7. 3-Methylglutaconyl-CoA <=> (S)-3-Hydroxy-3-methylglutaryl-CoA. (S)-3-Hydroxy-3-methylglutaryl-CoA <=> 3-Methylglutaconyl-CoA + H2O (R02085, EC 4.2.1.18). Catalysed by methylglutaconyl-CoA hydratase: PLICBS_005571 (28884307).
8. (S)-3-Hydroxy-3-methylglutaryl-CoA <=> Acetoacetate. (S)-3-Hydroxy-3-methylglutaryl-CoA <=> Acetyl-CoA + Acetoacetate (R01360, EC 4.1.3.4). Catalysed by hydroxymethylglutaryl-CoA lyase: PLICBS_008314 (90643321).

Methionine biosynthesis, aspartate => homoserine => methionine (module M00017, complete in this genome)
1. L-Aspartate <=> 4-Phospho-L-aspartate. ATP + L-Aspartate <=> ADP + 4-Phospho-L-aspartate (R00480, EC 2.7.2.4). Catalysed by aspartate kinase: PLICBS_008708 (28889879).
2. 4-Phospho-L-aspartate <=> L-Aspartate 4-semialdehyde. L-Aspartate 4-semialdehyde + Orthophosphate + NADP+ <=> 4-Phospho-L-aspartate + NADPH + H+ (R02291, EC 1.2.1.11). Catalysed by aspartate-semialdehyde dehydrogenase: PLICBS_001510 (28882462).
3. L-Aspartate 4-semialdehyde <=> L-Homoserine. L-Homoserine + NAD+ <=> L-Aspartate 4-semialdehyde + NADH + H+ (R01773, EC 1.1.1.3). Catalysed by homoserine dehydrogenase: PLICBS_007687 (28886198). Alternatively: L-Homoserine + NADP+ <=> L-Aspartate 4-semialdehyde + NADPH + H+ (R01775, EC 1.1.1.3). Catalysed by homoserine dehydrogenase: PLICBS_007687.
4. L-Homoserine <=> O-Succinyl-L-homoserine. Succinyl-CoA + L-Homoserine <=> CoA + O-Succinyl-L-homoserine (R01777, EC 2.3.1.46). Catalysed by homoserine O-acetyltransferase/O-succinyltransferase: PLICBS_000458 (28883595), PLICBS_006651 (28892680).
5. O-Succinyl-L-homoserine <=> L-Cystathionine. O-Succinyl-L-homoserine + L-Cysteine <=> L-Cystathionine + Succinate (R03260, EC 2.5.1.48). Catalysed by cystathionine gamma-synthase: PLICBS_005686 (28884430), PLICBS_008347 (28889186), PLICBS_004055 (28891783), PLICBS_006455 (28892515).
6. From the product of step 3: L-Homoserine <=> O-Phospho-L-homoserine. ATP + L-Homoserine <=> ADP + O-Phospho-L-homoserine (R01771, EC 2.7.1.39). Catalysed by homoserine kinase: PLICBS_002005 (28886673).
7. O-Phospho-L-homoserine <=> L-Cystathionine. Reaction R13363. No gene is listed for this step.
8. L-Cystathionine <=> L-Homocysteine. L-Cystathionine + H2O <=> L-Homocysteine + Ammonia + Pyruvate (R01286, EC 4.4.1.13). Catalysed by cysteine-S-conjugate beta-lyase: PLICBS_001233 (28882764).
9. L-Homocysteine <=> L-Methionine. 5-Methyltetrahydropteroyltri-L-glutamate + L-Homocysteine <=> Tetrahydropteroyltri-L-glutamate + L-Methionine (R04405, EC 2.1.1.14). Catalysed by 5-methyltetrahydropteroyltriglutamate--homocysteine methyltransferase: PLICBS_008621 (28888892).

Deoxyribonucleotide biosynthesis, ADP/GDP/CDP/UDP => dATP/dGTP/dCTP/dUTP (module M00053, complete in this genome)
1. ADP <=> dADP. dADP + Thioredoxin disulfide + H2O <=> Thioredoxin + ADP (R02017, EC 1.17.4.1). Catalysed by ribonucleoside-diphosphate reductase subunit M1: PLICBS_008510 (28889015); ribonucleoside-diphosphate reductase subunit M2: PLICBS_003570 (28888369).
2. dADP <=> dATP. ATP + dADP <=> ADP + dATP (R01137, EC 2.7.4.6). Catalysed by nucleoside-diphosphate kinase: PLICBS_009686 (28890351).
3. New starting compound: GDP <=> dGDP. dGDP + Thioredoxin disulfide + H2O <=> GDP + Thioredoxin (R02019, EC 1.17.4.1). Catalysed by ribonucleoside-diphosphate reductase subunit M1: PLICBS_008510; ribonucleoside-diphosphate reductase subunit M2: PLICBS_003570.
4. dGDP <=> dGTP. ATP + dGDP <=> ADP + dGTP (R01857, EC 2.7.4.6). Catalysed by nucleoside-diphosphate kinase: PLICBS_009686.
5. New starting compound: CDP <=> dCDP. dCDP + Thioredoxin disulfide + H2O <=> Thioredoxin + CDP (R02024, EC 1.17.4.1). Catalysed by ribonucleoside-diphosphate reductase subunit M1: PLICBS_008510; ribonucleoside-diphosphate reductase subunit M2: PLICBS_003570.
6. dCDP <=> dCTP. ATP + dCDP <=> ADP + dCTP (R02326, EC 2.7.4.6). Catalysed by nucleoside-diphosphate kinase: PLICBS_009686.
7. New starting compound: UDP <=> dUDP. dUDP + Thioredoxin disulfide + H2O <=> Thioredoxin + UDP (R02018, EC 1.17.4.1). Catalysed by ribonucleoside-diphosphate reductase subunit M1: PLICBS_008510; ribonucleoside-diphosphate reductase subunit M2: PLICBS_003570.
8. dUDP <=> dUTP. ATP + dUDP <=> ADP + dUTP (R02331, EC 2.7.4.6). Catalysed by nucleoside-diphosphate kinase: PLICBS_009686.

Methionine salvage pathway (module M00034, complete in this genome)
1. L-Methionine <=> S-Adenosyl-L-methionine. Orthophosphate + Diphosphate + S-Adenosyl-L-methionine <=> ATP + L-Methionine + H2O (R00177, EC 2.5.1.6). Catalysed by S-adenosylmethionine synthetase: PLICBS_002545 (28887284).
2. S-Adenosyl-L-methionine <=> S-Adenosylmethioninamine. S-Adenosyl-L-methionine + H+ <=> S-Adenosylmethioninamine + CO2 (R00178, EC 4.1.1.50). Catalysed by S-adenosylmethionine decarboxylase: PLICBS_009033 (28892869).
3. S-Adenosylmethioninamine <=> 5'-Methylthioadenosine. S-Adenosylmethioninamine + Putrescine <=> 5'-Methylthioadenosine + Spermidine (R01920, EC 2.5.1.16). Catalysed by spermidine synthase: PLICBS_010411 (28891525).
4. 5'-Methylthioadenosine <=> 5-Methylthio-D-ribose. Reaction R01401. No gene is listed for this step.
5. 5-Methylthio-D-ribose <=> S-Methyl-5-thio-D-ribose 1-phosphate. Reaction R04143. No gene is listed for this step.
Alternative to steps 4-5: 5'-Methylthioadenosine <=> S-Methyl-5-thio-D-ribose 1-phosphate. 5'-Methylthioadenosine + Orthophosphate <=> Adenine + S-Methyl-5-thio-D-ribose 1-phosphate (R01402, EC 2.4.2.28). Catalysed by 5'-methylthioadenosine phosphorylase: PLICBS_006033 (28884825).
6. S-Methyl-5-thio-D-ribose 1-phosphate <=> S-Methyl-5-thio-D-ribulose 1-phosphate (R04420, EC 5.3.1.23). Catalysed by methylthioribose-1-phosphate isomerase: PLICBS_000092 (28892451).
7. S-Methyl-5-thio-D-ribulose 1-phosphate <=> 2,3-Diketo-5-methylthiopentyl-1-phosphate. S-Methyl-5-thio-D-ribulose 1-phosphate <=> 2,3-Diketo-5-methylthiopentyl-1-phosphate + H2O (R07392, EC 4.2.1.109). Catalysed by methylthioribulose-1-phosphate dehydratase: PLICBS_002464 (28887191).
8. 2,3-Diketo-5-methylthiopentyl-1-phosphate <=> 2-Hydroxy-3-keto-5-methylthiopentenyl-1-phosphate. Reaction R07393. No gene is listed for this step.
9. 2-Hydroxy-3-keto-5-methylthiopentenyl-1-phosphate <=> 1,2-Dihydroxy-5-(methylthio)pent-1-en-3-one. Reaction R07394. No gene is listed for this step.
Alternative to steps 8-9: 2,3-Diketo-5-methylthiopentyl-1-phosphate <=> 1,2-Dihydroxy-5-(methylthio)pent-1-en-3-one. 2,3-Diketo-5-methylthiopentyl-1-phosphate + H2O <=> 1,2-Dihydroxy-5-(methylthio)pent-1-en-3-one + Orthophosphate (R07395, EC 3.1.3.77). Catalysed by enolase-phosphatase E1: PLICBS_002292 (28886982).
10. 1,2-Dihydroxy-5-(methylthio)pent-1-en-3-one <=> 4-Methylthio-2-oxobutanoic acid. 1,2-Dihydroxy-5-(methylthio)pent-1-en-3-one + Oxygen <=> 4-Methylthio-2-oxobutanoic acid + Formate (R07364, EC 1.13.11.54). Catalysed by 1,2-dihydroxy-3-keto-5-methylthiopentene dioxygenase: PLICBS_009195 (28888762).
11. 4-Methylthio-2-oxobutanoic acid => L-Methionine. Reaction R07396 or R12507. No gene is listed for this step.

Gluconeogenesis, oxaloacetate => fructose-6P (module M00003, complete in this genome)
1. Oxaloacetate <=> Phosphoenolpyruvate. ATP + Oxaloacetate <=> ADP + Phosphoenolpyruvate + CO2 (R00341, EC 4.1.1.49). Catalysed by phosphoenolpyruvate carboxykinase (ATP): PLICBS_006004 (28884791).
2. Phosphoenolpyruvate <=> 2-Phospho-D-glycerate. Reaction R00658 (PLICBS_006932), as in step 9 of module M00001.
3. 2-Phospho-D-glycerate <=> 3-Phospho-D-glycerate. Reaction R01518 (PLICBS_005528, PLICBS_007964), as in step 8 of module M00001.
4. 3-Phospho-D-glycerate <=> 3-Phospho-D-glyceroyl phosphate. Reaction R01512 (PLICBS_006658), as in step 7 of module M00001.
5. 3-Phospho-D-glyceroyl phosphate <=> D-Glyceraldehyde 3-phosphate. Reaction R01061 (PLICBS_008450), as in step 6 of module M00001.
6. D-Glyceraldehyde 3-phosphate <=> Glycerone phosphate. Reaction R01015 (PLICBS_003101, PLICBS_010468), as in step 5 of module M00001.
7. Glycerone phosphate + D-Glyceraldehyde 3-phosphate <=> D-Fructose 1,6-bisphosphate. Reaction R01068 (PLICBS_006872), as in step 4 of module M00001.
8. D-Fructose 1,6-bisphosphate <=> D-Fructose 6-phosphate. D-Fructose 1,6-bisphosphate + H2O <=> D-Fructose 6-phosphate + Orthophosphate (R00762, EC 3.1.3.11). Catalysed by fructose-1,6-bisphosphatase I: PLICBS_007695 (28886210), PLICBS_003859 (90642801).

Heme biosynthesis, animals and fungi, glycine => heme (module M00868, complete in this genome)
1. Glycine <=> 5-Aminolevulinate. Succinyl-CoA + Glycine <=> 5-Aminolevulinate + CoA + CO2 (R00830, EC 2.3.1.37). Catalysed by 5-aminolevulinate synthase: PLICBS_003008 (28887777).
2. 5-Aminolevulinate <=> Porphobilinogen. 2 5-Aminolevulinate <=> Porphobilinogen + 2 H2O (R00036, EC 4.2.1.24). Catalysed by porphobilinogen synthase: PLICBS_004904 (28890763).
3. Porphobilinogen <=> Hydroxymethylbilane. 4 Porphobilinogen + H2O <=> Hydroxymethylbilane + 4 Ammonia (R00084, EC 2.5.1.61). Catalysed by hydroxymethylbilane synthase: PLICBS_009234 (28888807), PLICBS_008948 (28892797).
4. Hydroxymethylbilane <=> Uroporphyrinogen III. Hydroxymethylbilane <=> Uroporphyrinogen III + H2O (R03165, EC 4.2.1.75). Catalysed by uroporphyrinogen-III synthase: PLICBS_005667 (28884408).
5. Uroporphyrinogen III <=> Coproporphyrinogen III. Uroporphyrinogen III <=> Coproporphyrinogen III + 4 CO2 (R03197, EC 4.1.1.37). Catalysed by uroporphyrinogen decarboxylase: PLICBS_006919 (28885351).
6. Coproporphyrinogen III <=> Protoporphyrinogen IX. Coproporphyrinogen III + Oxygen <=> Protoporphyrinogen IX + 2 CO2 + 2 H2O (R03220, EC 1.3.3.3). Catalysed by coproporphyrinogen III oxidase: PLICBS_009219 (28888790).
7. Protoporphyrinogen IX <=> Protoporphyrin. Protoporphyrinogen IX + 3 Oxygen <=> Protoporphyrin + 3 Hydrogen peroxide (R03222, EC 1.3.3.4). Catalysed by protoporphyrinogen/coproporphyrinogen III oxidase: PLICBS_007001 (28885441).
8. Protoporphyrin <=> Heme. Protoporphyrin + Fe2+ <=> Heme + 2 H+ (R00310, EC 4.98.1.1). Catalysed by protoporphyrin/coproporphyrin ferrochelatase: PLICBS_001130 (28882844).

NAD biosynthesis, tryptophan => quinolinate => NAD (module M00912, complete in this genome)
1. L-Tryptophan <=> L-Formylkynurenine. L-Tryptophan + Oxygen <=> L-Formylkynurenine (R00678, EC 1.13.11.52). Catalysed by indoleamine 2,3-dioxygenase: PLICBS_006807 (28885236), PLICBS_004994 (28890649), PLICBS_009945 (28892308), PLICBS_003894 (28892972).
2. L-Formylkynurenine <=> L-Kynurenine. L-Formylkynurenine + H2O <=> Formate + L-Kynurenine (R01959, EC 3.5.1.9). Catalysed by kynurenine formamidase: PLICBS_008643 (28889951).
3. L-Kynurenine <=> 3-Hydroxy-L-kynurenine. L-Kynurenine + Oxygen + NADPH + H+ <=> 3-Hydroxy-L-kynurenine + NADP+ + H2O (R01960, EC 1.14.13.9). Catalysed by kynurenine 3-monooxygenase: PLICBS_004633 (28891052).
4. 3-Hydroxy-L-kynurenine <=> 3-Hydroxyanthranilate. 3-Hydroxy-L-kynurenine + H2O <=> 3-Hydroxyanthranilate + L-Alanine (R02668, EC 3.7.1.3). Catalysed by kynureninase: PLICBS_009944 (28892309).
5. 3-Hydroxyanthranilate <=> 2-Amino-3-carboxymuconate semialdehyde. 3-Hydroxyanthranilate + Oxygen <=> 2-Amino-3-carboxymuconate semialdehyde (R02665, EC 1.13.11.6). Catalysed by 3-hydroxyanthranilate 3,4-dioxygenase: PLICBS_002633 (28887377).
6. 2-Amino-3-carboxymuconate semialdehyde <=> Quinolinate. Quinolinate + H2O <=> 2-Amino-3-carboxymuconate semialdehyde (R04293). Non-enzymatic.
7. Quinolinate <=> Nicotinate D-ribonucleotide. Nicotinate D-ribonucleotide + Diphosphate + CO2 <=> Quinolinate + 5-Phospho-alpha-D-ribose 1-diphosphate (R03348, EC 2.4.2.19). Catalysed by nicotinate-nucleotide pyrophosphorylase (carboxylating): PLICBS_003421 (28888216).
8. Nicotinate D-ribonucleotide <=> Deamino-NAD+. ATP + Nicotinate D-ribonucleotide <=> Diphosphate + Deamino-NAD+ (R03005, EC 2.7.7.1, 2.7.7.18). Catalysed by nicotinamide mononucleotide adenylyltransferase: PLICBS_010542 (28893895); nicotinamide-nucleotide adenylyltransferase: PLICBS_008111 (28889448).
9. Deamino-NAD+ <=> NAD+. ATP + Deamino-NAD+ + L-Glutamine + H2O <=> AMP + Diphosphate + NAD+ + L-Glutamate (R00257, EC 6.3.5.1). Catalysed by NAD+ synthase (glutamine-hydrolysing): PLICBS_008100 (28889465).

Shikimate pathway, phosphoenolpyruvate + erythrose-4P => chorismate (module M00022, complete in this genome)
1. Phosphoenolpyruvate + D-Erythrose 4-phosphate <=> 2-Dehydro-3-deoxy-D-arabino-heptonate 7-phosphate. Phosphoenolpyruvate + D-Erythrose 4-phosphate + H2O <=> 2-Dehydro-3-deoxy-D-arabino-heptonate 7-phosphate + Orthophosphate (R01826, EC 2.5.1.54). Catalysed by 3-deoxy-7-phosphoheptulonate synthase: PLICBS_005931 (28884713), PLICBS_002484 (28887217), PLICBS_004611 (28891075).
2. 2-Dehydro-3-deoxy-D-arabino-heptonate 7-phosphate <=> 3-Dehydroquinate. 2-Dehydro-3-deoxy-D-arabino-heptonate 7-phosphate <=> 3-Dehydroquinate + Orthophosphate (R03083, EC 4.2.3.4). Catalysed by 3-dehydroquinate synthase: PLICBS_002134 (28886812); pentafunctional AROM polypeptide: PLICBS_002309 (28887002).
3. 3-Dehydroquinate <=> 3-Dehydroshikimate. 3-Dehydroquinate <=> 3-Dehydroshikimate + H2O (R03084, EC 4.2.1.10). Catalysed by 3-dehydroquinate dehydratase I: PLICBS_010290 (28891661); 3-dehydroquinate dehydratase II: PLICBS_000123 (28892418); pentafunctional AROM polypeptide: PLICBS_002309.
4. 3-Dehydroshikimate <=> Shikimate. Shikimate + NADP+ <=> 3-Dehydroshikimate + NADPH + H+ (R02413, EC 1.1.1.25). Catalysed by pentafunctional AROM polypeptide: PLICBS_002309.
5. Shikimate <=> Shikimate 3-phosphate. ATP + Shikimate <=> ADP + Shikimate 3-phosphate (R02412, EC 2.7.1.71). Catalysed by pentafunctional AROM polypeptide: PLICBS_002309.
6. Shikimate 3-phosphate <=> 5-O-(1-Carboxyvinyl)-3-phosphoshikimate. Phosphoenolpyruvate + Shikimate 3-phosphate <=> Orthophosphate + 5-O-(1-Carboxyvinyl)-3-phosphoshikimate (R03460, EC 2.5.1.19). Catalysed by pentafunctional AROM polypeptide: PLICBS_002309.
7. 5-O-(1-Carboxyvinyl)-3-phosphoshikimate <=> Chorismate. 5-O-(1-Carboxyvinyl)-3-phosphoshikimate <=> Chorismate + Orthophosphate (R01714, EC 4.2.3.5). Catalysed by chorismate synthase: PLICBS_008070 (28889495).

Ubiquinone biosynthesis, eukaryotes, 4-hydroxybenzoate + polyprenyl-PP => ubiquinone (module M00128, complete in this genome)
1. 4-Hydroxybenzoate + all-trans-Polyprenyl diphosphate <=> 4-Hydroxy-3-polyprenylbenzoate. all-trans-Polyprenyl diphosphate + 4-Hydroxybenzoate <=> 4-Hydroxy-3-polyprenylbenzoate + Diphosphate (R05000, EC 2.5.1.39). Catalysed by 4-hydroxybenzoate polyprenyltransferase: PLICBS_009212 (28888780).
2. 4-Hydroxy-3-polyprenylbenzoate <=> 3,4-Dihydroxy-5-polyprenylbenzoate. 4-Hydroxy-3-polyprenylbenzoate + 2 Reduced [2Fe-2S] ferredoxin + Oxygen + 2 H+ <=> 3,4-Dihydroxy-5-polyprenylbenzoate + 2 Oxidized [2Fe-2S] ferredoxin + H2O (R08770, EC 1.14.15.45). Catalysed by 4-hydroxy-3-polyprenylbenzoate 5-hydroxylase / 2-methoxy-6-polyprenylphenol 4-hydroxylase: PLICBS_002595 (28887336).
3. 3,4-Dihydroxy-5-polyprenylbenzoate <=> 3-Methoxy-4-hydroxy-5-polyprenylbenzoate. 3,4-Dihydroxy-5-polyprenylbenzoate + S-Adenosyl-L-methionine <=> 3-Methoxy-4-hydroxy-5-polyprenylbenzoate + S-Adenosyl-L-homocysteine (R08771, EC 2.1.1.114). Catalysed by polyprenyldihydroxybenzoate methyltransferase / 3-demethylubiquinol 3-O-methyltransferase: PLICBS_006036 (28884828).
4. 3-Methoxy-4-hydroxy-5-polyprenylbenzoate <=> 2-Polyprenyl-6-methoxyphenol. 3-Methoxy-4-hydroxy-5-polyprenylbenzoate <=> 2-Polyprenyl-6-methoxyphenol + CO2 (R08772, EC 4.1.1.130). Catalysed by 4-hydroxy-3-methoxy-5-polyprenylbenzoate decarboxylase: PLICBS_001452 (28882526).
5. 2-Polyprenyl-6-methoxyphenol <=> 2-Methoxy-6-all-trans-polyprenyl-1,4-benzoquinol. 2-Polyprenyl-6-methoxyphenol + 2 Reduced [2Fe-2S] ferredoxin + Oxygen + 2 H+ <=> 2-Methoxy-6-all-trans-polyprenyl-1,4-benzoquinol + 2 Oxidized [2Fe-2S] ferredoxin + H2O (R13426, EC 1.14.15.46). Catalysed by 4-hydroxy-3-polyprenylbenzoate 5-hydroxylase / 2-methoxy-6-polyprenylphenol 4-hydroxylase: PLICBS_002595.
6. 2-Methoxy-6-all-trans-polyprenyl-1,4-benzoquinol <=> 5-Methoxy-2-methyl-3-(all-trans-polyprenyl)benzene-1,4-diol. S-Adenosyl-L-methionine + 2-Methoxy-6-all-trans-polyprenyl-1,4-benzoquinol <=> S-Adenosyl-L-homocysteine + 5-Methoxy-2-methyl-3-(all-trans-polyprenyl)benzene-1,4-diol (R09737, EC 2.1.1.201). Catalysed by 2-methoxy-6-polyprenyl-1,4-benzoquinol methylase: PLICBS_007752 (28886267).
7. 5-Methoxy-2-methyl-3-(all-trans-polyprenyl)benzene-1,4-diol => 2-Polyprenyl-3-methyl-6-methoxy-1,4-benzoquinone. Reaction R13456. No gene is listed for this step.
8. 2-Polyprenyl-3-methyl-6-methoxy-1,4-benzoquinone <=> 2-Polyprenyl-3-methyl-5-hydroxy-6-methoxy-1,4-benzoquinone. 2-Polyprenyl-3-methyl-6-methoxy-1,4-benzoquinone + NADH + Oxygen <=> 2-Polyprenyl-3-methyl-5-hydroxy-6-methoxy-1,4-benzoquinone + NAD+ + H2O (R13408, EC 1.14.13.253). Catalysed by 3-demethoxyubiquinone 3-hydroxylase (NADH): PLICBS_010431 (28891501).
9. 2-Polyprenyl-3-methyl-5-hydroxy-6-methoxy-1,4-benzoquinone <=> Ubiquinone. 2-Polyprenyl-3-methyl-5-hydroxy-6-methoxy-1,4-benzoquinone + S-Adenosyl-L-methionine <=> Ubiquinone + S-Adenosyl-L-homocysteine (R08781, EC 2.1.1.64). Catalysed by polyprenyldihydroxybenzoate methyltransferase / 3-demethylubiquinol 3-O-methyltransferase: PLICBS_006036.

C5 isoprenoid biosynthesis, mevalonate pathway (module M00095, complete in this genome)
1. Acetyl-CoA <=> Acetoacetyl-CoA. Reaction R00238 (PLICBS_000864, PLICBS_010077, PLICBS_005960, PLICBS_007616, PLICBS_010457), as in step 28 of module M00087.
2. Acetoacetyl-CoA + Acetyl-CoA <=> (S)-3-Hydroxy-3-methylglutaryl-CoA. (S)-3-Hydroxy-3-methylglutaryl-CoA + CoA <=> Acetyl-CoA + H2O + Acetoacetyl-CoA (R01978, EC 2.3.3.10). Catalysed by hydroxymethylglutaryl-CoA synthase: PLICBS_007715 (28886229).
3. (S)-3-Hydroxy-3-methylglutaryl-CoA <=> (R)-Mevalonate. (R)-Mevalonate + CoA + 2 NADP+ <=> (S)-3-Hydroxy-3-methylglutaryl-CoA + 2 NADPH + 2 H+ (R02082, EC 1.1.1.34). Catalysed by hydroxymethylglutaryl-CoA reductase (NADPH): PLICBS_009952 (28892300).
4. (R)-Mevalonate <=> (R)-5-Phosphomevalonate. ATP + (R)-Mevalonate <=> ADP + (R)-5-Phosphomevalonate (R02245, EC 2.7.1.36). Catalysed by mevalonate kinase: PLICBS_009789 (28890460).
5. (R)-5-Phosphomevalonate <=> (R)-5-Diphosphomevalonate. ATP + (R)-5-Phosphomevalonate <=> ADP + (R)-5-Diphosphomevalonate (R03245, EC 2.7.4.2). Catalysed by phosphomevalonate kinase: PLICBS_000856 (28883147).
6. (R)-5-Diphosphomevalonate <=> Isopentenyl diphosphate. ATP + (R)-5-Diphosphomevalonate <=> ADP + Orthophosphate + Isopentenyl diphosphate + CO2 (R01121, EC 4.1.1.33). Catalysed by diphosphomevalonate decarboxylase: PLICBS_007534 (90643241).
7. Isopentenyl diphosphate <=> Dimethylallyl diphosphate (R01123, EC 5.3.3.2). Catalysed by isopentenyl-diphosphate Delta-isomerase: PLICBS_000833 (28883171).
